Reactions with no subsystem in an organism that the file does not name
Subsystem of OptFlux repository model iRC1080, a genome-scale metabolic model of an organism that the file does not name. It holds 9 reactions and 57 genes.

- ADP [chloroplast] + 4 H+ [thylakoid Lumen] + Phosphate [chloroplast] -> ATP [chloroplast] + 3 H+ [chloroplast] + H2O [thylakoid Lumen]. ATP synthase (EC 3.6.3.14), encoded by CRv4_Au5.s11.g2708.t1 and CRv4_Au5.s6.g12596.t1 and CRv4_Au5.s18.g8048.t1.
- FAD + Succinate -> FADH2 + Fumarate in the chloroplast. succinate dehydrogenase (chloroplast) (EC 1.3.5.1), no gene assigned.
- 2 H+ [chloroplast] + 2 Plastocyanin(Cu2+) [thylakoid Lumen] + reduced plastoquinone [thylakoid Lumen] -> 4 H+ [thylakoid Lumen] + 2 Plastocyanin(Cu+) [thylakoid Lumen] + oxidized plastoquinone [thylakoid Lumen]. cytochrome b6/f complex, encoded by CRv4_Au5.s12.g3986.t1 and CRv4_Au5.s12.g4241.t1 and CRv4_Au5.s16.g6063.t1 and CRv4_Au5.s3.g10798.t1 and CRv4_Au5.s18.g7939.t1.
- Oxidized ferredoxin + 2 H+ + 2 Plastocyanin(Cu+) + 2 photon (406 to 454 nm, indigo/blue) -> Reduced ferredoxin + 2 Plastocyanin(Cu2+) in the thylakoid Lumen. photosystem I (blue light-activated), encoded by CRv4_Au5.s6.g13061.t1 and CRv4_Au5.s12.g3249.t1 and CRv4_Au5.s18.g8045.t1 and CRv4_Au5.s10.g682.t1 and CRv4_Au5.s10.g170.t1 and CRv4_Au5.s13.g5038.t1 and CRv4_Au5.s16.g6811.t1 and CRv4_Au5.s6.g12851.t1 and CRv4_Au5.s7.g14333.t1 and CRv4_Au5.s3.g10798.t1 and CRv4_Au5.s14.g5591.t1 and CRv4_Au5.s7.g14241.t1 and CRv4_Au5.s56.g12344.t1 and CRv4_Au5.s10.g58.t1 and CRv4_Au5.s9.g15717.t1 and CRv4_Au5.s12.g4281.t1 and CRv4_Au5.s7.g14045.t1 and CRv4_Au5.s3.g10453.t1 and CRv4_Au5.s17.g7529.t1 and CRv4_Au5.s12.g2807.t1 and CRv4_Au5.s2.g8453.t1 and CRv4_Au5.s7.g14128.t1 and CRv4_Au5.s5.g12022.t1.
- Reduced ferredoxin [thylakoid Lumen] + 2 H+ [chloroplast] + 2 Plastocyanin(Cu2+) [thylakoid Lumen] -> Oxidized ferredoxin [thylakoid Lumen] + 4 H+ [thylakoid Lumen] + 2 Plastocyanin(Cu+) [thylakoid Lumen]. Cyclic Electron Flow, encoded by CRv4_Au5.s14.g5591.t1 and CRv4_Au5.s3.g10798.t1 and CRv4_Au5.s5.g12193.t1 and CRv4_Au5.s7.g14241.t1.
- Oxidized ferredoxin + 2 H+ + 2 Plastocyanin(Cu+) + 2 photon (662 to 691 nm, red) -> Reduced ferredoxin + 2 Plastocyanin(Cu2+) in the thylakoid Lumen. photosystem I (red light-activated), encoded by CRv4_Au5.s6.g13061.t1 and CRv4_Au5.s12.g3249.t1 and CRv4_Au5.s18.g8045.t1 and CRv4_Au5.s10.g682.t1 and CRv4_Au5.s10.g170.t1 and CRv4_Au5.s13.g5038.t1 and CRv4_Au5.s16.g6811.t1 and CRv4_Au5.s6.g12851.t1 and CRv4_Au5.s7.g14333.t1 and CRv4_Au5.s3.g10798.t1 and CRv4_Au5.s14.g5591.t1 and CRv4_Au5.s7.g14241.t1 and CRv4_Au5.s56.g12344.t1 and CRv4_Au5.s10.g58.t1 and CRv4_Au5.s9.g15717.t1 and CRv4_Au5.s12.g4281.t1 and CRv4_Au5.s7.g14045.t1 and CRv4_Au5.s3.g10453.t1 and CRv4_Au5.s17.g7529.t1 and CRv4_Au5.s12.g2807.t1 and CRv4_Au5.s2.g8453.t1 and CRv4_Au5.s7.g14128.t1 and CRv4_Au5.s5.g12022.t1.
- Reduced ferredoxin [thylakoid Lumen] + NADP+ [chloroplast] -> Oxidized ferredoxin [thylakoid Lumen] + H+ [chloroplast] + NADPH [chloroplast]. ferredoxin---NADP+ reductase, encoded by CRv4_Au5.s11.g2609.t1 and CRv4_Au5.s14.g5591.t1.
- 2 H2O + 4 photon (378 to 482 nm, violet/blue) + 2 oxidized plastoquinone -> O2 (Dummy metabolite to resolve Type IV path) + 2 reduced plastoquinone in the thylakoid Lumen. photosystem II (blue light-activated), encoded by CRv4_Au5.s9.g15785.t1 and CRv4_Au5.s5.g12218.t1 and CRv4_Au5.s17.g7448.t1 and CRv4_Au5.s16.g6524.t1 and CRv4_Au5.s12.g4032.t1 and CRv4_Au5.s6.g13079.t1 and CRv4_Au5.s10.g452.t1 and CRv4_Au5.s2.g9451.t1 and CRv4_Au5.s12.g4080.t1 and CRv4_Au5.s16.g6629.t1 and CRv4_Au5.s12.g3255.t1 and CRv4_Au5.s8.g14723.t1 and CRv4_Au5.s2.g9294.t1 and CRv4_Au5.s7.g14002.t1 and CRv4_Au5.s7.g14003.t1 and CRv4_Au5.s6.g13001.t1 and CRv4_Au5.s3.g11119.t1 and CRv4_Au5.s8.g14912.t1 and CRv4_Au5.s6.g12617.t1 and CRv4_Au5.s1.g1303.t1 and CRv4_Au5.s1.g1306.t1 and CRv4_Au5.s11.g2578.t1 and CRv4_Au5.s2.g8458.t1 and CRv4_Au5.s10.g683.t1 and CRv4_Au5.s10.g683.t1 and CRv4_Au5.s6.g12872.t1.
- 2 H2O + 4 photon (659 to 684 nm, red) + 2 oxidized plastoquinone -> O2 (Dummy metabolite to resolve Type IV path) + 2 reduced plastoquinone in the thylakoid Lumen. photosystem II (red light-activated), encoded by CRv4_Au5.s9.g15785.t1 and CRv4_Au5.s5.g12218.t1 and CRv4_Au5.s17.g7448.t1 and CRv4_Au5.s16.g6524.t1 and CRv4_Au5.s12.g4032.t1 and CRv4_Au5.s6.g13079.t1 and CRv4_Au5.s10.g452.t1 and CRv4_Au5.s2.g9451.t1 and CRv4_Au5.s12.g4080.t1 and CRv4_Au5.s16.g6629.t1 and CRv4_Au5.s12.g3255.t1 and CRv4_Au5.s8.g14723.t1 and CRv4_Au5.s2.g9294.t1 and CRv4_Au5.s7.g14002.t1 and CRv4_Au5.s7.g14003.t1 and CRv4_Au5.s6.g13001.t1 and CRv4_Au5.s3.g11119.t1 and CRv4_Au5.s8.g14912.t1 and CRv4_Au5.s6.g12617.t1 and CRv4_Au5.s1.g1303.t1 and CRv4_Au5.s1.g1306.t1 and CRv4_Au5.s11.g2578.t1 and CRv4_Au5.s2.g8458.t1 and CRv4_Au5.s10.g683.t1 and CRv4_Au5.s10.g683.t1 and CRv4_Au5.s6.g12872.t1.